L-histidine biosynthesis in an organism or community that the file does not name
Subsystem of Generated from BioCyc Pathway/Genome Database (AgileBioFoundry/synelcyc), a genome-scale metabolic model of an organism or community that the file does not name. It holds 10 reactions and 8 genes.

1. 1-(5-Phospho-D-ribosyl)-ATP:pyrophosphate phosphoribosyl-transferase (ATPPHOSPHORIBOSYLTRANS-RXN), EC 2.4.2.17
   H+ + ATP + 5-phospho-alpha-D-ribose 1-diphosphate => 1-(5-phospho-beta-D-ribosyl)-ATP + diphosphate  (CCO-CYTOSOL)
   Genes: SYNPCC7942_0783

2. Phosphoribosyl-ATP pyrophosphohydrolase (HISTPRATPHYD-RXN), EC 3.6.1.31
   1-(5-phospho-beta-D-ribosyl)-ATP + H2O => 1-(5-phospho-beta-D-ribosyl)-AMP + diphosphate + 2 H+  (CCO-CYTOSOL)
   Genes: SYNPCC7942_1995

3. 1-(5-phospho-D-ribosyl)-AMP 1,6-hydrolase (HISTCYCLOHYD-RXN), EC 3.5.4.19
   1-(5-phospho-beta-D-ribosyl)-AMP + H2O => 1-(5-phospho-beta-D-ribosyl)-5-[(5-phosphoribosylamino)methylideneamino]imidazole-4-carboxamide  (CCO-CYTOSOL)
   Genes: SYNPCC7942_1995

4. N-(5'-Phospho-D-ribosylformimino)-5-amino-1- (PRIBFAICARPISOM-RXN), EC 5.3.1.16
   1-(5-phospho-beta-D-ribosyl)-5-[(5-phosphoribosylamino)methylideneamino]imidazole-4-carboxamide => phosphoribulosylformimino-AICAR-P  (CCO-CYTOSOL)
   Genes: SYNPCC7942_1829

5. Imidazole-glycerol-3-phosphate synthase (GLUTAMIDOTRANS-RXN), EC 2.4.2.-
   phosphoribulosylformimino-AICAR-P + L-glutamine => H+ + L-glutamate + D-erythro-imidazole-glycerol-phosphate + 5-amino-1-(5-phospho-D-ribosyl)imidazole-4-carboxamide  (CCO-CYTOSOL)
   Genes: SYNPCC7942_2087 and SYNPCC7942_1481

6. D-erythro-1-(Imidazol-4-yl)glycerol 3-phosphate hydro-lyase (IMIDPHOSDEHYD-RXN), EC 4.2.1.19
   D-erythro-imidazole-glycerol-phosphate => imidazole acetol-phosphate + H2O  (CCO-CYTOSOL)
   Genes: SYNPCC7942_0125

7. 5-Amino-2-oxopentanoate:2-oxoglutarate aminotransferase (HISTAMINOTRANS-RXN), EC 2.6.1.9
   imidazole acetol-phosphate + L-glutamate => L-histidinol-phosphate + 2-oxoglutarate  (CCO-CYTOSOL)
   Genes: SYNPCC7942_1030

8. L-Histidinol-phosphate phosphohydrolase (HISTIDPHOS-RXN), EC 3.1.3.15
   L-histidinol-phosphate + H2O => histidinol + phosphate  (CCO-CYTOSOL)
   Genes: SYNPCC7942_0125

9. L-Histidinol:NAD+ oxidoreductase (HISTOLDEHYD-RXN)
   histidinol + NAD+ => H+ + histidinal + NADH  (CCO-CYTOSOL)
   Genes: SYNPCC7942_1519

10. L-Histidinal:NAD+ oxidoreductase (HISTALDEHYD-RXN)
   histidinal + NAD+ + H2O => 2 H+ + L-histidine + NADH  (CCO-CYTOSOL)
   Genes: SYNPCC7942_1519